Transport, Endoplasmic Reticular in Homo sapiens
Subsystem of SK_MEL_28_Zielinski_2017_core (PhysiCelldFBA/dfba_sbml_models), a genome-scale metabolic model of Homo sapiens. It holds 11 reactions.
The model file names no subsystems; reactions are grouped by the subsystem or pathway that their identifiers have in BiGG, VMH, KEGG or MetaCyc, so a group may be only a fragment of its pathway.

1. CO2 endoplasmic reticular transport via diffusion
   CO2 [cytosol] <-> CO2 [endoplasmic reticulum]

2. COA transporter, endoplasmic reticulum
   CoA [cytosol] <-> CoA [endoplasmic reticulum]

3. FADH2 transporter, endoplasmic reticulum
   FADH2 [cytosol] -> FADH2 [endoplasmic reticulum]

4. FAD transporter, endoplasmic reticulum
   FAD [endoplasmic reticulum] -> FAD [cytosol]

5. FOR transporter, endoplasmic reticulum
   Formate [cytosol] <-> Formate [endoplasmic reticulum]

6. H2O endoplasmic reticulum transport
   H2O [cytosol] <-> H2O [endoplasmic reticulum]

7. H transporter, endoplasmic reticulum
   H+ [cytosol] <-> H+ [endoplasmic reticulum]

8. NADPH transporter, endoplasmic reticulum
   NADPH [cytosol] -> NADPH [endoplasmic reticulum]

9. NADP transporter, endoplasmic reticulum
   NADP+ [endoplasmic reticulum] -> NADP+ [cytosol]

10. O2  transport, endoplasmic reticulum
   O2 [cytosol] <-> O2 [endoplasmic reticulum]

11. Diphosphate transporter, endoplasmic reticulum
   Diphosphate [cytosol] <-> Diphosphate [endoplasmic reticulum]